blankName (saracardoso/Metabolic_Models): genome-scale metabolic model of Homo sapiens
File SMC08_SMC08-N_Regulatory CD4 Tcells.xml.gz in the GitHub repository saracardoso/Metabolic_Models.

The model has 11894 reactions, 7131 metabolites and 3052 genes. Metabolites by compartment: cytosol 2708, extracellular 1599, mitochondria 817, endoplasmic reticulum 783, peroxisome 422, lysosome 395, Golgi apparatus 286, nucleus 120, inner mitochondria 1.

Subsystems (reactions, genes):
- Transport reactions: 4034, 586
- Exchange/demand reactions: 1497, 0
- Drug metabolism: 572, 55
- Fatty acid oxidation: 455, 65
- Peptide metabolism: 242, 0
- Bile acid biosynthesis: 230, 97
- Formation and hydrolysis of cholesterol esters: 173, 4
- Leukotriene metabolism: 169, 205
- Carnitine shuttle (endoplasmic reticular): 131, 7
- Xenobiotics metabolism: 122, 98
- Sphingolipid metabolism: 120, 134
- Nucleotide metabolism: 118, 159
- Arachidonic acid metabolism: 118, 107
- Carnitine shuttle (mitochondrial): 112, 8
- Phenylalanine, tyrosine and tryptophan biosynthesis: 106, 109
- Purine metabolism: 104, 138
- Glycerophospholipid metabolism: 94, 109
- Inositol phosphate metabolism: 87, 108
- N-glycan metabolism: 84, 69
- Keratan sulfate degradation: 76, 13
- Omega-3 fatty acid metabolism: 75, 53
- Glycerolipid metabolism: 74, 66
- Pyrimidine metabolism: 73, 75
- Steroid metabolism: 73, 92
- Fatty acid activation (cytosolic): 67, 17
- Arginine and proline metabolism: 65, 53
- Glycine, serine and threonine metabolism: 63, 50
- Retinol metabolism: 63, 99
- Fatty acid biosynthesis: 62, 22
- Acyl-CoA hydrolysis: 62, 8
- Estrogen metabolism: 62, 71
- Folate metabolism: 62, 18
- Prostaglandin biosynthesis: 61, 39
- Beta oxidation of even-chain fatty acids (mitochondrial): 59, 13
- Keratan sulfate biosynthesis: 59, 22
- Cholesterol metabolism: 57, 31
- Carnitine shuttle (cytosolic): 56, 3
- Fatty acid activation (endoplasmic reticular): 55, 11
- Tyrosine metabolism: 53, 40
- Miscellaneous: 53, 68
- Valine, leucine, and isoleucine metabolism: 52, 48
- Beta oxidation of even-chain fatty acids (peroxisomal): 50, 9
- Blood group biosynthesis: 49, 16
- Tricarboxylic acid cycle and glyoxylate/dicarboxylate metabolism: 47, 53
- Chondroitin / heparan sulfate biosynthesis: 45, 44
- Vitamin E metabolism: 45, 55
- Chondroitin sulfate degradation: 44, 17
- Glycolysis / Gluconeogenesis: 40, 81
- Cysteine and methionine metabolism: 40, 39
- Glycosphingolipid biosynthesis-lacto and neolacto series: 40, 25
- Omega-6 fatty acid metabolism: 39, 38
- Starch and sucrose metabolism: 38, 31
- Beta oxidation of unsaturated fatty acids (n-9) (peroxisomal): 38, 9
- Beta oxidation of odd-chain fatty acids (mitochondrial): 38, 12
- Alanine, aspartate and glutamate metabolism: 37, 37
- Lysine metabolism: 37, 46
- Protein degradation: 35, 21
- Pyruvate metabolism: 33, 47
- Bile acid recycling: 33, 16
- Amino sugar and nucleotide sugar metabolism: 32, 31
- Fatty acid biosynthesis (unsaturated): 32, 15
- Glycosphingolipid biosynthesis-ganglio series: 32, 24
- Nicotinate and nicotinamide metabolism: 32, 48
- Fatty acid biosynthesis (even-chain): 30, 6
- Eicosanoid metabolism: 30, 32
- Heparan sulfate degradation: 30, 13
- Pentose phosphate pathway: 29, 29
- Fatty acid biosynthesis (odd-chain): 29, 1
- Linoleate metabolism: 29, 61
- Androgen metabolism: 29, 23
- Glycosylphosphatidylinositol (GPI)-anchor biosynthesis: 29, 25
- Vitamin D metabolism: 28, 10
- Cholesterol biosynthesis 1 (Bloch pathway): 27, 21
- Biopterin metabolism: 27, 12
- Pool reactions: 25, 19
- Protein assembly: 24, 13
- Beta oxidation of poly-unsaturated fatty acids (mitochondrial): 22, 11
- Galactose metabolism: 21, 29
- Propanoate metabolism: 21, 45
- Acylglycerides metabolism: 21, 39
- Beta oxidation of phytanic acid (peroxisomal): 21, 24
- Beta oxidation of unsaturated fatty acids (n-9) (mitochondrial): 21, 14
- Glycosphingolipid metabolism: 21, 78
- Isolated: 21, 474
- Aminoacyl-tRNA biosynthesis: 20, 20
- Fatty acid elongation (even-chain): 20, 15
- O-glycan metabolism: 19, 33
- Beta oxidation of di-unsaturated fatty acids (n-6) (peroxisomal): 19, 11
- Beta oxidation of di-unsaturated fatty acids (n-6) (mitochondrial): 19, 16
- Pantothenate and CoA biosynthesis: 19, 15
- Porphyrin metabolism: 18, 18
- Fructose and mannose metabolism: 17, 27
- Glutathione metabolism: 17, 33
- Beta oxidation of unsaturated fatty acids (n-7) (mitochondrial): 17, 14
- Cholesterol biosynthesis 3 (Kandustch-Russell pathway): 16, 9
- Pentose and glucuronate interconversions: 15, 13
- Histidine metabolism: 15, 45
- Tryptophan metabolism: 14, 19
- Biotin metabolism: 14, 4
- Beta-alanine metabolism: 13, 19
- Beta oxidation of branched-chain fatty acids (mitochondrial): 13, 10
- Serotonin and melatonin biosynthesis: 13, 29
- Metabolism of other amino acids: 12, 9
- Fatty acid elongation (odd-chain): 12, 15
- Fatty acid desaturation (even-chain): 12, 6
- Dietary fiber binding: 12, 0
- Glucocorticoid biosynthesis: 11, 8
- Ascorbate and aldarate metabolism: 11, 8
- Vitamin B6 metabolism: 11, 8
- Oxidative phosphorylation: 10, 100
- ROS detoxification: 10, 4
- Terpenoid backbone biosynthesis: 10, 8
- Glycosphingolipid biosynthesis-globo series: 10, 13
- Ubiquinone synthesis: 10, 3
- Artificial reactions: 9, 0
- Protein modification: 8, 205
- Sulfur metabolism: 8, 7
- C5-branched dibasic acid metabolism: 8, 3
- Carnitine shuttle (peroxisomal): 8, 7
- Beta oxidation of unsaturated fatty acids (n-7) (peroxisomal): 8, 9
- Ether lipid metabolism: 8, 40
- Phosphatidylinositol phosphate metabolism: 8, 9
- Butanoate metabolism: 7, 18
- Riboflavin metabolism: 6, 13
- Thiamine metabolism: 6, 3
- Vitamin A metabolism: 6, 7
- Phenylalanine metabolism: 6, 3
- Cholesterol biosynthesis 2: 4, 3
- Heme synthesis: 4, 2
- Vitamin B12 metabolism: 3, 2
- Heme degradation: 3, 3
- CoA synthesis: 3, 1
- Fatty acid desaturation (odd-chain): 2, 2
- Urea cycle: 2, 1
- Hippurate metabolism: 2, 0
- Lipoic acid metabolism: 1, 1
- Beta oxidation of odd-chain fatty acids (peroxisomal): 1, 0
- Vitamin C metabolism: 1, 0
- Vitamin B2 metabolism: 1, 1
- CoA catabolism: 1, 0

Biomass reaction Protein pool for biomass reaction: 0.0721 glycyl-tRNA(gly) + 0.0801 L-alanyl-tRNA(ala) + 0.0512 L-arginyl-tRNA(arg) + 0.0375 L-asparaginyl-tRNA(asn) + 0.0556 L-aspartyl-tRNA(asp) + 0.0183 L-cysteinyl-tRNA(cys) + 0.0428 L-glutaminyl-tRNA(gln) + 0.0783 L-glutamyl-tRNA(glu) + 0.0228 L-histidyl-tRNA(his) + 0.0442 L-isoleucyl-tRNA(ile) + 0.0911 L-leucyl-tRNA(leu) + 0.0719 L-lysyl-tRNA(lys) + 0.0222 L-methionyl-tRNA(met) + 0.0368 L-phenylalanyl-tRNA(phe) + 0.051 L-prolyl-tRNA(pro) + 0.0661 L-seryl-tRNA(ser) + 0.0535 L-threonyl-tRNA(thr) + 0.0098 L-tryptophanyl-tRNA(trp) + 0.0281 L-tyrosyl-tRNA(tyr) + 0.0667 L-valyl-tRNA(val) => 0.0801 tRNA(ala) + 0.0512 tRNA(arg) + 0.0375 tRNA(asn) + 0.0556 tRNA(asp) + 0.0183 tRNA(cys) + 0.0428 tRNA(gln) + 0.0783 tRNA(glu) + 0.0721 tRNA(gly) + 0.0228 tRNA(his) + 0.0442 tRNA(ile) + 0.0911 tRNA(leu) + 0.0719 tRNA(lys) + 0.0222 tRNA(met) + 0.0368 tRNA(phe) + 0.051 tRNA(pro) + 0.0661 tRNA(ser) + 0.0535 tRNA(thr) + 0.0098 tRNA(trp) + 0.0281 tRNA(tyr) + 0.0667 tRNA(val) + protein pool biomass

Biomass reaction Lipid pool for biomass reaction: 0.1155 cholesterol + 0.0115 cholesterol-ester pool + 0.0205 CL pool + 0.5029 PC-LD pool + 0.1905 PE-LD pool + 0.0692 PI pool + 0.019 PS-LD pool + 0.0613 SM pool + 0.0096 PG-CL pool => lipid pool biomass